A KEGG organism pathway
Organism: Neisseria meningitidis WUE 2594 (serogroup A) (Prokaryotes > Bacteria > Betaproteobacteria > Neisseria)
Derived from the reference map by orthology, which does not show that the pathway is active here.

Reaction sequence 1:
(1) D-Glucose 1-phosphate => dTDP-glucose. dTTP + D-Glucose 1-phosphate <=> Diphosphate + dTDP-glucose (R02328, EC 2.7.7.24). Catalysed by glucose-1-phosphate thymidylyltransferase: rfbA1 (NMAA_1893), rfbA2 (NMAA_1906).
(2) dTDP-glucose => dTDP-4-oxo-6-deoxy-D-glucose. dTDP-glucose <=> dTDP-4-oxo-6-deoxy-D-glucose + H2O (R06513, EC 4.2.1.46). Catalysed by dTDP-glucose 4,6-dehydratase: rfbB1 (NMAA_1894), rfbB2 (NMAA_1905).
(3) dTDP-4-oxo-6-deoxy-D-glucose <=> dTDP-4-dehydro-beta-L-rhamnose (R06514, EC 5.1.3.13). Catalysed by dTDP-4-dehydrorhamnose 3,5-epimerase: rfbC1 (NMAA_1892), rfbC2 (NMAA_1907).
(4) dTDP-4-dehydro-beta-L-rhamnose => dTDP-L-rhamnose. dTDP-L-rhamnose + NADP+ <=> dTDP-4-dehydro-beta-L-rhamnose + NADPH + H+ (R02777, EC 1.1.1.133). Catalysed by dTDP-4-dehydrorhamnose reductase: rfbD (NMAA_0588).

Further reactions:
UDP-N-acetyl-alpha-D-glucosamine => UDP-2-acetamido-4-dehydro-2,6-dideoxyglucose. UDP-N-acetyl-alpha-D-glucosamine <=> UDP-2-acetamido-4-dehydro-2,6-dideoxyglucose + H2O (R10266, EC 4.2.1.135). Catalysed by UDP-N-acetylglucosamine 4,6-dehydratase: pglD (NMAA_0321).
CDP-4-dehydro-6-deoxy-D-glucose => CDP-4-dehydro-3,6-dideoxy-D-glucose. CDP-4-dehydro-3,6-dideoxy-D-glucose + NAD+ + H2O <=> CDP-4-dehydro-6-deoxy-D-glucose + NADH + H+ (R03391, EC 1.17.1.1). Catalysed by CDP-4-dehydro-6-deoxyglucose reductase, E3: NMAA_1086.
CDP-4-dehydro-6-deoxy-D-glucose => CDP-4-dehydro-3,6-dideoxy-D-glucose. CDP-4-dehydro-3,6-dideoxy-D-glucose + NADP+ + H2O <=> CDP-4-dehydro-6-deoxy-D-glucose + NADPH + H+ (R03392, EC 1.17.1.1). Catalysed by CDP-4-dehydro-6-deoxyglucose reductase, E3: NMAA_1086.
UDP-N-acetyl-alpha-D-glucosamine <=> UDP-N-acetyl-D-mannosamine (R00420, EC 5.1.3.14). Catalysed by UDP-N-acetylglucosamine 2-epimerase (non-hydrolysing): sacA (NMAA_1899).
D-Glucose 1-phosphate <=> UDP-glucose. UTP + D-Glucose 1-phosphate <=> Diphosphate + UDP-glucose (R00289, EC 2.7.7.9). Catalysed by UTP--glucose-1-phosphate uridylyltransferase: galU (NMAA_0486).
N-Acetyl-alpha-D-glucosamine 1-phosphate => UDP-N-acetyl-alpha-D-glucosamine. UTP + N-Acetyl-alpha-D-glucosamine 1-phosphate <=> Diphosphate + UDP-N-acetyl-alpha-D-glucosamine (R00416, EC 2.7.7.23). Catalysed by bifunctional UDP-N-acetylglucosamine pyrophosphorylase / glucosamine-1-phosphate N-acetyltransferase: glmU (NMAA_0028).

Other genes on the map:
galE (NMAA_1895): UDP-glucose 4-epimerase (galactowaldenase; UDP-galactose 4-epimerase) [K01784; EC 5.1.3.2]

The pathway described above: O-Antigen nucleotide sugar biosynthesis - Neisseria meningitidis WUE 2594 (serogroup A)
KEGG pathway nmw00541
Class: Metabolism > Glycan biosynthesis and metabolism

Modules complete in this genome:
CMP-KDO biosynthesis, ribulose-5P => CMP-KDO (M00063)
ADP-LDmanHep biosynthesis, sedoheptulose-7P => ADP-LDmanHep (M00064)
dTDP-L-Rha biosynthesis, Glc-1P => dTDP-L-Rha (M00793)
